One subsystem of Lactobacillus rhamnosus strain Lr140 (Tjmoutinho/Lactobacillus), a genome-scale metabolic model of Lacticaseibacillus rhamnosus: 15 reactions and 21 genes.
The model file names no subsystems; reactions are grouped by the subsystem or pathway that their identifiers have in BiGG, VMH, KEGG or MetaCyc, so a group may be only a fragment of its pathway.

reaction | equation | compartment | EC | gene rule | PMID
ATP:L-arabinose 1-phosphotransferase | ATP + L-Arabinose ⇌ ADP + H+ + beta-L-Arabinose 1-phosphate | cytosol | 2.7.1.46 | 47715__SBML_DOT\SBML_DOT__peg_._1539 or 47715__SBML_DOT\SBML_DOT__peg_._3052 | -
CDP-3,6-dideoxy-D-glucose 2-epimerase | CDPparatose ⇌ CDPtyvelose | cytosol | 5.1.3.10 | 47715__SBML_DOT\SBML_DOT__peg_._2114 or 47715__SBML_DOT\SBML_DOT__peg_._2790 | -
N-Acetyl-D-glucosamine 1-phosphate 1,6-phosphomutase | N-Acetyl-D-glucosamine 6-phosphate ⇌ N-Acetyl-D-glucosamine1-phosphate | cytosol | 5.4.2.3 | 47715__SBML_DOT\SBML_DOT__peg_._1140 or 47715__SBML_DOT\SBML_DOT__peg_._2220 or 47715__SBML_DOT\SBML_DOT__peg_._431 | -
UTP:N-acetyl-alpha-D-glucosamine-1-phosphate uridylyltransferase | UTP + N-Acetyl-D-glucosamine1-phosphate ⇌ PPi + UDP-N-acetylglucosamine | cytosol | 2.7.7.23 | (47715__SBML_DOT\SBML_DOT__peg_._1425 or 47715__SBML_DOT\SBML_DOT__peg_._684) and (47715__SBML_DOT\SBML_DOT__peg_._1425 or 47715__SBML_DOT\SBML_DOT__peg_._684) | -
UDP-N-acetyl-D-glucosamine 2-epimerase | H2O + UDP-N-acetylglucosamine → UDP + N-Acetyl-D-mannosamine | cytosol | 3.2.1.183, 5.1.3.14 | 47715__SBML_DOT\SBML_DOT__peg_._2114 or 47715__SBML_DOT\SBML_DOT__peg_._2790 | -
UDP-N-acetyl-D-glucosamine 4-epimerase | UDP-N-acetylglucosamine ⇌ UDP-N-acetyl-D-galactosamine | cytosol | 5.1.3.2, 5.1.3.7 | 47715__SBML_DOT\SBML_DOT__peg_._2108 or 47715__SBML_DOT\SBML_DOT__peg_._381 | -
UDP-N-acetyl-D-glucosamine 2-epimerase | UDP-N-acetylglucosamine ⇌ UDP-N-acetyl-D-mannosamine | cytosol | 5.1.3.14 | 47715__SBML_DOT\SBML_DOT__peg_._2114 or 47715__SBML_DOT\SBML_DOT__peg_._2790 | -
Phosphoenolpyruvate:UDP-N-acetyl-D-glucosamine 1-carboxyvinyl-transferase | UDP-N-acetylglucosamine + Phosphoenolpyruvate ⇌ Phosphate + UDP-N-acetylglucosamine enolpyruvate | cytosol | 2.5.1.7 | 47715__SBML_DOT\SBML_DOT__peg_._3381 | -
UDP-N-acetylmuramate:NADP+ oxidoreductase | NADPH + H+ + UDP-N-acetylglucosamine enolpyruvate → NADP + UDP-MurNAc | cytosol | 1.1.1.158, 1.3.1.98 | - | -
N-Acetyl-D-glucosamine-6-phosphate amidohydrolase | H2O + N-Acetyl-D-glucosamine 6-phosphate ⇌ Acetate + D-Glucosamine phosphate | cytosol | 3.5.1.25 | 47715__SBML_DOT\SBML_DOT__peg_._201 or 47715__SBML_DOT\SBML_DOT__peg_._711 | -
D-glucosamine-6-phosphate aminohydrolase (ketol isomerizing) | H2O + D-Glucosamine phosphate → NH3 + D-fructose-6-phosphate | cytosol | 3.5.99.6 | 47715__SBML_DOT\SBML_DOT__peg_._3002 | -
D-Glucosamine 1-phosphate 1,6-phosphomutase | D-Glucosamine1-phosphate ⇌ D-Glucosamine phosphate | cytosol | 5.4.2.10 | 47715__SBML_DOT\SBML_DOT__peg_._1287 or 47715__SBML_DOT\SBML_DOT__peg_._1411 or 47715__SBML_DOT\SBML_DOT__peg_._70 or 47715__SBML_DOT\SBML_DOT__peg_._714 | -
UDP-glucose 4,6-hydro-lyase (UDP-4-dehydro-6-deoxy-D-glucose-forming) | UDP-glucose ⇌ H2O + UDP-4-oxo-6-deoxy-D-glucose | cytosol | 4.2.1.76 | 47715__SBML_DOT\SBML_DOT__peg_._3305 | -
Acetyl-CoA:D-glucosamine-1-phosphate N-acetyltransferase | Acetyl-CoA + D-Glucosamine1-phosphate → CoA + H+ + N-Acetyl-D-glucosamine1-phosphate | cytosol | 2.3.1.157 | (47715__SBML_DOT\SBML_DOT__peg_._1425 or 47715__SBML_DOT\SBML_DOT__peg_._684) and (47715__SBML_DOT\SBML_DOT__peg_._1425 or 47715__SBML_DOT\SBML_DOT__peg_._684) | -
ATP:D-galacturonate 1-phosphotransferase | ATP + D-Galacturonate ⇌ ADP + H+ + D-Galacturonate 1-phosphate | cytosol | 2.7.1.44 | 47715__SBML_DOT\SBML_DOT__peg_._1238 | -

Genes: 47715__SBML_DOT\SBML_DOT__peg_._1539, 47715__SBML_DOT\SBML_DOT__peg_._3052, 47715__SBML_DOT\SBML_DOT__peg_._2114, 47715__SBML_DOT\SBML_DOT__peg_._2790, 47715__SBML_DOT\SBML_DOT__peg_._2108, 47715__SBML_DOT\SBML_DOT__peg_._381, 47715__SBML_DOT\SBML_DOT__peg_._1140, 47715__SBML_DOT\SBML_DOT__peg_._2220, 47715__SBML_DOT\SBML_DOT__peg_._431, 47715__SBML_DOT\SBML_DOT__peg_._201, 47715__SBML_DOT\SBML_DOT__peg_._711, 47715__SBML_DOT\SBML_DOT__peg_._3002, 47715__SBML_DOT\SBML_DOT__peg_._3305, 47715__SBML_DOT\SBML_DOT__peg_._3381, 47715__SBML_DOT\SBML_DOT__peg_._1425, 47715__SBML_DOT\SBML_DOT__peg_._684, 47715__SBML_DOT\SBML_DOT__peg_._1238, 47715__SBML_DOT\SBML_DOT__peg_._1287, 47715__SBML_DOT\SBML_DOT__peg_._1411, 47715__SBML_DOT\SBML_DOT__peg_._70, 47715__SBML_DOT\SBML_DOT__peg_._714

Subsystem: Amino sugar and nucleotide sugar metabolism